# Degradation of aromatic compounds - Streptococcus agalactiae NGBS572
KEGG pathway sagg01220
Organism: Streptococcus agalactiae NGBS572 (Prokaryotes > Bacteria > Bacilli > Streptococcus)
The steps and any description are KEGG's general ones. This genome's genes are matched to them by orthology.
Class: Pathway map

[Reactions]
  Catechol => 2-Hydroxymuconate semialdehyde. Catechol + Oxygen <=> 2-Hydroxymuconate semialdehyde (R00816, EC 1.13.11.2). Catalysed by catechol 2,3-dioxygenase: EN73_09950.
  2-Hydroxymuconate <=> gamma-Oxalocrotonate (R03966, EC 5.3.2.6). Catalysed by 4-oxalocrotonate tautomerase: EN73_05575.
  Acetaldehyde => Acetyl-CoA. Acetaldehyde + CoA + NAD+ <=> Acetyl-CoA + NADH + H+ (R00228, EC 1.2.1.10). Catalysed by acetaldehyde dehydrogenase / alcohol dehydrogenase: EN73_00440.
  4-Methylcatechol => 2-Hydroxy-5-methyl-cis,cis-muconic semialdehyde. 4-Methylcatechol + Oxygen <=> 2-Hydroxy-5-methyl-cis,cis-muconic semialdehyde (R05295, EC 1.13.11.2). Catalysed by catechol 2,3-dioxygenase: EN73_09950.
  2-Hydroxy-5-methyl-cis,cis-muconate <=> 2-Oxo-5-methyl-cis-muconate (R05389, EC 5.3.2.6). Catalysed by 4-oxalocrotonate tautomerase: EN73_05575.
  2-Carboxy-2,5-dihydro-5-oxofuran-2-acetate => 2-Oxo-2,3-dihydrofuran-5-acetate. 2-Carboxy-2,5-dihydro-5-oxofuran-2-acetate <=> 2-Oxo-2,3-dihydrofuran-5-acetate + CO2 (R03470, EC 4.1.1.44). Catalysed by 4-carboxymuconolactone decarboxylase: EN73_02480.
  2,3-Dihydroxytoluene => 2-Hydroxy-6-keto-2,4-heptadienoate. 2,3-Dihydroxytoluene + Oxygen <=> 2-Hydroxy-6-keto-2,4-heptadienoate (R04089, EC 1.13.11.2). Catalysed by catechol 2,3-dioxygenase: EN73_09950.
  3-Vinylcatechol => 2-Hydroxy-6-oxoocta-2,4,7-trienoate. 3-Vinylcatechol + Oxygen <=> 2-Hydroxy-6-oxoocta-2,4,7-trienoate (R05404, EC 1.13.11.2). Catalysed by catechol 2,3-dioxygenase: EN73_09950.
  1-Hydroxymethylnaphthalene => 1-Naphthaldehyde. 1-Hydroxymethylnaphthalene + NAD+ <=> 1-Naphthaldehyde + NADH + H+ (R06917, EC 1.1.1.1). Catalysed by acetaldehyde dehydrogenase / alcohol dehydrogenase: EN73_00440; alcohol dehydrogenase, propanol-preferring: adhP (EN73_00445).
  (2-Naphthyl)methanol => 2-Naphthaldehyde. (2-Naphthyl)methanol + NAD+ <=> 2-Naphthaldehyde + NADH + H+ (R06927, EC 1.1.1.1). Catalysed by acetaldehyde dehydrogenase / alcohol dehydrogenase: EN73_00440; alcohol dehydrogenase, propanol-preferring: adhP.
